output_orthofinder_from_ec042 (PaulineGHG/aucomana): ubiquinol-8 biosynthesis (prokaryotic)
Organism: an organism or community that the file does not name
6 reactions and 6 genes.

1. 2-octaprenyl-6-hydroxyphenyl methylase (2-OCTAPRENYL-6-OHPHENOL-METHY-RXN)
   S-adenosyl-L-methionine + 3-(all-trans-octaprenyl)benzene-1,2-diol => H+ + 2-methoxy-6-(all-trans-octaprenyl)phenol + S-adenosyl-L-homocysteine  (cytosol)
   Genes: EcHS_A2372

2. 2-octaprenyl-6-methoxyphenol hydroxylase (2-OCTAPRENYL-6-METHOXYPHENOL-HYDROX-RXN)
   2-methoxy-6-(all-trans-octaprenyl)phenol + dioxygen + NADPH + H+ => 2-methoxy-6-all trans-octaprenyl-1,4-benzoquinol + H2O + NADP+  (cytosol)
   Genes: EcHS_A3066

3. 4-hydroxybenzoate octaprenyltransferase (4OHBENZOATE-OCTAPRENYLTRANSFER-RXN)
   all-trans-octaprenyl diphosphate + 4-Hydroxybenzoate => 4-hydroxy-3-octaprenylbenzoate + diphosphate  (cytosol)
   Genes: EcHS_A4280

4. 3-octaprenyl-4-hydroxybenzoate carboxy-lyase (3-OCTAPRENYL-4-OHBENZOATE-DECARBOX-RXN)
   H+ + 4-hydroxy-3-octaprenylbenzoate => 2-octaprenylphenol + CO2  (cytosol)
   Genes: (EcHS_A2462) or (EcHS_A4065)

5. 2-octaprenyl-3-methyl-6-methoxy-1,4-benzoquinol hydroxylase (OCTAPRENYL-METHYL-METHOXY-BENZOQ-OH-RXN)
   6-methoxy-3-methyl-2-all-trans-octaprenyl-1,4-benzoquinol + dioxygen + a reduced unknown two electron carrier => 3-demethylubiquinol-8 + H2O + an oxidized unknown electron carrier  (cytosol)
   Genes: EcHS_A0709

6. 3-demethylubiquinone-9 3-methyltransferase (DHHB-METHYLTRANSFER-RXN)
   S-adenosyl-L-methionine + 3-demethylubiquinol-8 => H+ + ubiquinol-8 + S-adenosyl-L-homocysteine  (cytosol)
   Genes: EcHS_A2372